Pantothenate and CoA Biosynthesis in Saccharomyces cerevisiae S288C
Subsystem of iMM904_peroxisome_gpd1-updated_fbc2 (silicolife/yeastchassis), a genome-scale metabolic model of Saccharomyces cerevisiae S288C. It holds 21 reactions and 14 genes.

reaction | equation | compartment | EC | gene rule | PMID
ACPSm: acyl carrier protein synthase mitochondrial | CoA + H2O → 2 H + Pantetheine 4 phosphate + Adenosine 3 5 bisphosphate | mitochondria | 3, 3.6.1.- | PPT2 [YPL148C] | -
PTPATim: panthetheine phosphate adenylyltransferase | ATP + H + Pantetheine 4 phosphate → Dephospho CoA + Diphosphate | mitochondria | 2.7.7.3 | - | -
DPCOAKm: dephospho CoA kinase mitochondrial | ATP + Dephospho CoA → ADP + CoA + H | mitochondria | 2.7.1.24 | - | -
AMAOTr: adenosylmethionine 8 amino 7 oxononanoate transaminase | 8 Amino 7 oxononanoate + S Adenosyl L methionine ⇌ S Adenosyl 4 methylthio 2 oxobutanoate + 7 8 Diaminononanoate | cytosol | 2.6.1.62 | BIO3 [YNR058W] | -
DBTSr: dethiobiotin synthase | ATP + CO2 + 7 8 Diaminononanoate ⇌ ADP + Dethiobiotin + 3 H + Phosphate | cytosol | 6.3.3.3 | BIO4 [YNR057C] | -
BTSr: biotin synthase | Dethiobiotin + Sulfur S ⇌ Biotin + 2 H | cytosol | 2.8.1.6 | BIO2 [YGR286C] | -
BACCL: biotin acetyl CoA carboxylase ligase | ATP + Biotin + H → Biotinyl 5 AMP + Diphosphate | cytosol | 6.3.4.15 | BPL1 [YDL141W] | -
COAHLp: CoA hydrolase peroxisomal | CoA + H2O → 2 H + Pantetheine 4 phosphate + Adenosine 3 5 bisphosphate | peroxisome | 3, 3.6.1.- | PCD1 [YLR151C] | -
DPRm: 2 dehydropantoate 2 reductase mitochondrial | 2 Dehydropantoate + H + Nicotinamide adenine dinucleotide phosphate reduced → NADP+ + R Pantoate | mitochondria | 1.1.1.169 | ILV5 [YLR355C] | -
MOHMT: 3 methyl 2 oxobutanoate hydroxymethyltransferase | 3 Methyl 2 oxobutanoate + H2O + 5 10 Methylenetetrahydrofolate → 2 Dehydropantoate + 5 6 7 8 Tetrahydrofolate | cytosol | 2.1.2.11 | ECM31 [YBR176W] | -
DPR: 2 dehydropantoate 2 reductase | 2 Dehydropantoate + H + Nicotinamide adenine dinucleotide phosphate reduced → NADP+ + R Pantoate | cytosol | 1.1.1.169 | PAN5 [YHR063C] | -
PANTS: pantothenate synthase | beta Alanine + ATP + R Pantoate → AMP + H + R Pantothenate + Diphosphate | cytosol | 6.3.2.1 | PAN6 [YIL145C] | -
PNTK: pantothenate kinase | ATP + R Pantothenate → D 4 Phosphopantothenate + ADP + H | cytosol | 2.7.1.33 | CAB1 [YDR531W] | -
PPNCL2: phosphopantothenate cysteine ligase | D 4 Phosphopantothenate + CTP + L Cysteine → N R 4 Phosphopantothenoyl L cysteine + CMP + H + Diphosphate | cytosol | 6.3.2.5 | - | -
PPCDC: phosphopantothenoylcysteine decarboxylase | N R 4 Phosphopantothenoyl L cysteine + H → CO2 + Pantetheine 4 phosphate | cytosol | 4.1.1.36 | - | -
PTPATi: pantetheine phosphate adenylyltransferase | ATP + H + Pantetheine 4 phosphate → Dephospho CoA + Diphosphate | cytosol | 2.7.7.3 | - | -
DPCOAK: dephospho CoA kinase | ATP + Dephospho CoA → ADP + CoA + H | cytosol | 2.7.1.24 | - | -
POLYAO2: poylamine oxidase | N1 Acetylspermine + H2O + O2 → N1 Acetylspermidine + 3 Aminopropanal + Hydrogen peroxide | cytosol | 1.5.3.11 | FMS1 [YMR020W] | -
POLYAO: polyamine oxidase | N1 Acetylspermidine + H2O + O2 → 3 Aminopropanal + N Acetylputrescine + Hydrogen peroxide | cytosol | 1.5.3.11 | FMS1 [YMR020W] | -
ALDD22x: aldehyde dehydrogenase 3 aminopropanal NAD | 3 Aminopropanal + H2O + NAD+ → beta Alanine + 2 H + Nicotinamide adenine dinucleotide reduced | cytosol | 1.2.1.39 | ALD3 [YMR169C] or ALD2 [YMR170C] | -
POLYAO3: poylamine oxidase | H2O + O2 + Spermine → 3 Aminopropanal + Hydrogen peroxide + Spermidine | cytosol | 1.5.3.11 | FMS1 [YMR020W] | -

Genes: PPT2, ALD3, ALD2, BIO3, BPL1, BIO2, PCD1, BIO4, PAN5, ILV5, ECM31, PAN6, CAB1, FMS1